Plant polysaccharide degradation in Pseudoalteromonas arctica A 37 1 2
Subsystem of AGORA2 Pseudoalteromonas arctica A 37 1 2, a genome-scale metabolic model of Pseudoalteromonas arctica A 37 1 2, version 2.01. It holds 5 reactions and 3 genes.
Reactions are grouped by the subsystem they have in other AGORA2 strains.

1. a-galactosidase (stachyose), EC 3.2.1.22
   H2O + Stachyose ⇌ D-Galactose + Raffinose  (cytoplasm)
   Genes: PARC_RS07455 or PARC_RS00980

2. Raffinose galactohydrolase, EC 3.2.1.22
   H2O + Raffinose → D-Galactose + Sucrose  (cytoplasm)
   Genes: PARC_RS07455 or PARC_RS00980

3. sucrose hydrolyzing enzyme, EC 3.2.1.26
   H2O + Sucrose → D-Fructose + D-glucose  (cytoplasm)

4. raffinose hydrolyzing enzyme, EC 3.2.1.26
   H2O + Raffinose → D-Fructose + Melibiose  (cytoplasm)
   Genes: PARC_RS02345

5. a-galactosidase (melibiose), EC 3.2.1.22
   H2O + Melibiose → D-Galactose + D-glucose  (cytoplasm)
   Genes: PARC_RS00980 or PARC_RS07455

Genes: PARC_RS00980, PARC_RS07455, PARC_RS02345